Generated by homology with MetaCyc database (JunGeng/Microbiota-D3): genome-scale metabolic model of Lancefieldella rimae ATCC 49626
File Atopobium_rimae_ATCC_49626_Metacyc.xml in the GitHub repository JunGeng/Microbiota-D3.
This file was generated using the exportModel function in RAVEN Toolbox 2.0 and OutputSBML in libSBML

The model has 432 reactions, 609 metabolites and 381 genes. Metabolites by compartment: system 609.

Subsystems (reactions, genes):
- Reactions with no subsystem: 147, 147
- tRNA charging: 17, 20
- Bifidobacterium shunt: 13, 14
- heterolactic fermentation: 13, 15
- glycolysis III (from glucose): 10, 14
- glycolysis I (from glucose 6-phosphate): 9, 12
- purine nucleobases degradation II (anaerobic): 8, 9
- glycolysis II (from fructose 6-phosphate): 8, 11
- formaldehyde assimilation III (dihydroxyacetone cycle): 8, 9
- superpathway of glucose and xylose degradation: 7, 8
- methylerythritol phosphate pathway I: 7, 8
- gluconeogenesis III: 7, 8
- UDP-N-acetylmuramoyl-pentapeptide biosynthesis I (meso-diaminopimelate containing): 7, 8
- UDP-N-acetylmuramoyl-pentapeptide biosynthesis II (lysine-containing): 7, 8
- glycolysis IV (plant cytosol): 7, 10
- Calvin-Benson-Bassham cycle: 7, 8
- gluconeogenesis II (Methanobacterium thermoautotrophicum): 7, 9
- methylerythritol phosphate pathway II: 6, 7
- gluconeogenesis I: 6, 7
- formaldehyde assimilation II (assimilatory RuMP Cycle): 6, 8
- superpathway of pyrimidine deoxyribonucleotides de novo biosynthesis (E. coli): 6, 5
- anhydromuropeptides recycling I: 6, 5
- Rubisco shunt: 6, 6
- UDP-N-acetyl-D-glucosamine biosynthesis I: 5, 4
- pyruvate fermentation to butanol I: 5, 4
- adenosine nucleotides degradation I: 5, 5
- purine ribonucleosides degradation: 5, 3
- inosine-5'-phosphate biosynthesis II: 5, 4
- purine nucleobases degradation I (anaerobic): 5, 6
- Entner-Doudoroff pathway I: 5, 5
- UDP-N-acetyl-D-galactosamine biosynthesis II: 5, 6
- Entner-Doudoroff pathway II (non-phosphorylative): 5, 5
- glycerol degradation to butanol: 5, 6
- folate transformations II: 5, 4
- reductive acetyl coenzyme A pathway I (homoacetogenic bacteria): 5, 4
- glycolysis V (Pyrococcus): 5, 7
- molybdenum cofactor biosynthesis: 5, 5
- pyrimidine deoxyribonucleotides de novo biosynthesis I: 5, 4
- pyrimidine deoxyribonucleotides de novo biosynthesis II: 5, 5
- mixed acid fermentation: 5, 5
- UMP biosynthesis III: 5, 6
- L-lysine biosynthesis I: 5, 5
- L-lysine biosynthesis II: 5, 5
- L-lysine biosynthesis III: 5, 5
- L-lysine biosynthesis VI: 5, 5
- UDP-N-acetylmuramoyl-pentapeptide biosynthesis III (meso-diaminopimelate containing): 5, 6
- type IV lipoteichoic acid biosynthesis (S. pneumoniae): 5, 5
- UDP-N-acetyl-D-glucosamine biosynthesis II: 4, 5
- inosine-5'-phosphate biosynthesis I: 4, 3
- guanosine ribonucleotides de novo biosynthesis: 4, 4
- pyruvate fermentation to hexanol (engineered): 4, 3
- 5-aminoimidazole ribonucleotide biosynthesis I: 4, 4
- formaldehyde assimilation I (serine pathway): 4, 4
- ppGpp biosynthesis: 4, 2
- 1,3-propanediol biosynthesis (engineered): 4, 7
- sucrose biosynthesis II: 4, 5
- sucrose degradation II (sucrose synthase): 4, 5
- sucrose biosynthesis I (from photosynthesis): 4, 4
- folate transformations I: 4, 3
- pyrimidine deoxyribonucleotides de novo biosynthesis III: 4, 3
- pyrimidine deoxyribonucleotide phosphorylation: 4, 3
- pyrimidine deoxyribonucleotides biosynthesis from CTP: 4, 3
- pyrimidine deoxyribonucleotides de novo biosynthesis IV: 4, 3
- dTDP-L-rhamnose biosynthesis: 4, 4
- UMP biosynthesis I: 4, 4
- UMP biosynthesis II: 4, 4
- chorismate biosynthesis from 3-dehydroquinate: 4, 4
- pentose phosphate pathway (non-oxidative branch): 4, 4
- N10-formyl-tetrahydrofolate biosynthesis: 4, 3
- lactose and galactose degradation I: 3, 5
- pyruvate fermentation to butanol II (engineered): 3, 2
- Entner-Doudoroff pathway III (semi-phosphorylative): 3, 3
- adenine and adenosine salvage III: 3, 3
- adenosine nucleotides degradation II: 3, 5
- inosine-5'-phosphate biosynthesis III: 3, 3
- inosine 5'-phosphate degradation: 3, 5
- adenine salvage: 3, 3
- guanosine nucleotides degradation III: 3, 6
- stellatic acid biosynthesis: 3, 1
- 5-aminoimidazole ribonucleotide biosynthesis II: 3, 4
- superpathway of 5-aminoimidazole ribonucleotide biosynthesis: 3, 4
- CDP-diacylglycerol biosynthesis III: 3, 3
- glucosylglycerol biosynthesis: 3, 3
- glycogen degradation I: 3, 5
- sucrose degradation III (sucrose invertase): 3, 5
- type I lipoteichoic acid biosynthesis (S. aureus): 3, 3
- starch biosynthesis: 3, 3
- poly(ribitol phosphate) wall teichoic acid biosynthesis I (B. subtilis): 3, 3
- nucleoside and nucleotide degradation (archaea): 3, 3
- sucrose degradation I (sucrose phosphotransferase): 3, 5
- sucrose degradation IV (sucrose phosphorylase): 3, 4
- formate assimilation into 5,10-methylenetetrahydrofolate: 3, 2
- dTDP-4-O-demethyl-beta-L-noviose biosynthesis: 3, 3
- dTDP-D-beta-fucofuranose biosynthesis: 3, 3
- dTDP-L-daunosamine biosynthesis: 3, 3
- superpathway of fermentation (Chlamydomonas reinhardtii): 3, 3
- purine deoxyribonucleosides degradation I: 3, 1
- pyrimidine deoxyribonucleosides degradation: 3, 2
- UTP and CTP de novo biosynthesis: 3, 3
- adenosine ribonucleotides de novo biosynthesis: 3, 3
- D-galactose degradation I (Leloir pathway): 3, 3
- D-galactose degradation V (Leloir pathway): 3, 3
- fosfomycin biosynthesis: 3, 2
- coenzyme A biosynthesis I (prokaryotic): 3, 2
- pentose phosphate pathway (partial): 3, 3
- 1-butanol autotrophic biosynthesis (engineered): 3, 3
- galactitol degradation: 3, 5
- CMP-legionaminate biosynthesis I: 2, 2
- UDP-N-acetyl-D-galactosamine biosynthesis III: 2, 2
- D-glucosaminate degradation: 2, 2
- L-methionine biosynthesis II (plants): 2, 2
- L-threonine biosynthesis: 2, 2
- L-homocysteine biosynthesis: 2, 2
- guanosine nucleotides degradation I: 2, 4
- guanosine nucleotides degradation II: 2, 4
- guanine and guanosine salvage: 2, 3
- drosopterin and aurodrosopterin biosynthesis: 2, 2
- all-trans-farnesol biosynthesis: 2, 1
- bisabolene biosynthesis (engineered): 2, 1
- trans, trans-farnesyl diphosphate biosynthesis: 2, 1
- purine deoxyribonucleosides salvage: 2, 2
- CDP-diacylglycerol biosynthesis I: 2, 2
- CDP-diacylglycerol biosynthesis II: 2, 2
- partial TCA cycle (obligate autotrophs): 2, 3
- N-acetylglucosamine degradation I: 2, 2
- chitin derivatives degradation: 2, 2
- pseudouridine degradation: 2, 2
- GDP-glucose biosynthesis: 2, 3
- glucose and glucose-1-phosphate degradation: 2, 3
- trehalose degradation I (low osmolarity): 2, 3
- trehalose degradation V: 2, 3
- UDP-alpha-D-glucose biosynthesis I: 2, 2
- stachyose degradation: 2, 2
- glycogen biosynthesis I (from ADP-D-Glucose): 2, 2
- poly(ribitol phosphate) wall teichoic acid biosynthesis II (S. aureus): 2, 2
- glycolate and glyoxylate degradation I: 2, 2
- tetrahydrofolate salvage from 5,10-methenyltetrahydrofolate: 2, 2
- methyl phomopsenoate biosynthesis: 2, 1
- flavin biosynthesis I (bacteria and plants): 2, 1
- flavin biosynthesis III (fungi): 2, 1
- flavin biosynthesis IV (mammalian): 2, 1
- tRNA-uridine 2-thiolation (bacteria): 2, 3
- thiazole biosynthesis I (facultative anaerobic bacteria): 2, 5
- thiazole biosynthesis II (aerobic bacteria): 2, 5
- dTDP-3-acetamido-3,6-dideoxy-alpha-D-glucose biosynthesis: 2, 2
- dTDP-3-acetamido-alpha-D-fucose biosynthesis: 2, 2
- dTDP-6-deoxy-alpha-D-allose biosynthesis: 2, 2
- dTDP-D-desosamine biosynthesis: 2, 2
- dTDP-D-forosamine biosynthesis: 2, 2
- dTDP-D-olivose, dTDP-D-oliose and dTDP-D-mycarose biosynthesis: 2, 2
- dTDP-D-ravidosamine and dTDP-4-acetyl-D-ravidosamine biosynthesis: 2, 2
- dTDP-L-megosamine biosynthesis: 2, 2
- dTDP-L-mycarose biosynthesis: 2, 2
- dTDP-L-olivose biosynthesis: 2, 2
- dTDP-N-acetylthomosamine biosynthesis: 2, 2
- dTDP-N-acetylviosamine biosynthesis: 2, 2
- dTDP-alpha-D-mycaminose biosynthesis: 2, 2
- dTDP-beta-L-4-epi-vancosamine biosynthesis: 2, 2
- dTDP-beta-L-digitoxose biosynthesis: 2, 2
- 2'-deoxy-alpha-D-ribose 1-phosphate degradation: 2, 2
- purine deoxyribonucleosides degradation II: 2, 1
- pyrimidine ribonucleosides degradation: 2, 2
- pyrimidine ribonucleosides salvage II: 2, 2
- pyrimidine deoxyribonucleosides salvage: 2, 2
- cell-surface glycoconjugate-linked phosphocholine biosynthesis: 2, 2
- phosphatidylcholine biosynthesis I: 2, 2
- plasmalogen biosynthesis: 2, 2
- L-citrulline degradation: 2, 2
- CMP phosphorylation: 2, 2
- 3-dehydroquinate biosynthesis II (archaea): 2, 2
- L-homoserine biosynthesis: 2, 2
- L-methionine biosynthesis IV (archaea): 2, 2
- ectoine biosynthesis: 2, 2
- grixazone biosynthesis: 2, 2
- norspermidine biosynthesis: 2, 2
- spermidine biosynthesis II: 2, 2
- L-asparagine degradation III (mammalian): 2, 2
- L-proline biosynthesis II (from arginine): 2, 2
- anaerobic energy metabolism (invertebrates, cytosol): 2, 2
- adenine and adenosine salvage I: 2, 2
- adenine and adenosine salvage II: 2, 2
- L-cysteine biosynthesis VI (from L-methionine): 2, 2
- S-adenosyl-L-methionine cycle I: 2, 2
- autoinducer AI-2 biosynthesis I: 2, 2
- autoinducer AI-2 biosynthesis II (Vibrio): 2, 2
- L-lysine fermentation to acetate and butanoate: 2, 2
- acetate and ATP formation from acetyl-CoA I: 2, 2
- acetylene degradation: 2, 2
- ethanolamine utilization: 2, 2
- gallate degradation III (anaerobic): 2, 2
- methanogenesis from acetate: 2, 2
- pyruvate fermentation to acetate II: 2, 2
- pyruvate fermentation to acetate IV: 2, 2
- di-trans,poly-cis-undecaprenyl phosphate biosynthesis: 2, 2
- 2-aminoethylphosphonate biosynthesis: 2, 2
- dehydrophos biosynthesis: 2, 2
- phosalacine biosynthesis: 2, 2
- phosphinothricin tripeptide biosynthesis: 2, 2
- rhizocticin A and B biosynthesis: 2, 2
- pyruvate fermentation to butanoate: 2, 2
- reductive TCA cycle I: 2, 2
- ethylene biosynthesis V (engineered): 2, 2
- photosynthetic 3-hydroxybutanoate biosynthesis (engineered): 2, 2
- L-selenocysteine biosynthesis I (bacteria): 2, 2
- L-selenocysteine biosynthesis II (archaea and eukaryotes): 2, 2
- (R)- and (S)-3-hydroxybutanoate biosynthesis (engineered): 2, 2
- queuosine biosynthesis: 2, 2
- D-galactosamine and N-acetyl-D-galactosamine degradation: 2, 4
- N-acetyl-D-galactosamine degradation: 2, 4
- chitin biosynthesis: 2, 2
- GDP-mannose biosynthesis: 2, 2
- coenzyme A biosynthesis II (eukaryotic): 2, 2
- peptidoglycan maturation (meso-diaminopimelate containing): 2, 2
- formaldehyde oxidation VII (THF pathway): 2, 1
- pyruvate fermentation to lactate: 1, 1
- butanol and isobutanol biosynthesis (engineered): 1, 1
- 3,6-anhydro-alpha-L-galactopyranose degradation: 1, 1
- 4-deoxy-L-threo-hex-4-enopyranuronate degradation: 1, 1
- D-fructuronate degradation: 1, 1
- D-galacturonate degradation I: 1, 1
- Entner-Doudoroff shunt: 1, 1
- N-acetylneuraminate and N-acetylmannosamine degradation II: 1, 1
- [2Fe-2S] iron-sulfur cluster biosynthesis: 1, 1
- tetrahydromethanopterin biosynthesis: 1, 1
- caffeine degradation III (bacteria, via demethylation): 1, 3
- theophylline degradation: 1, 3
- tetrahydrofolate biosynthesis: 1, 1
- guanine and guanosine salvage II: 1, 1
- S-methyl-5-thio-alpha-D-ribose 1-phosphate degradation I: 1, 1
- 6-hydroxymethyl-dihydropterin diphosphate biosynthesis I: 1, 1
- 6-hydroxymethyl-dihydropterin diphosphate biosynthesis IV (Plasmodium): 1, 1
- erythro-tetrahydrobiopterin biosynthesis I: 1, 1
- erythro-tetrahydrobiopterin biosynthesis II: 1, 1
- preQ0 biosynthesis: 1, 1
- tetrahydromonapterin biosynthesis: 1, 1
- threo-tetrahydrobiopterin biosynthesis: 1, 1
- (3R)-linalool biosynthesis: 1, 1
- (3S)-linalool biosynthesis: 1, 1
- geranyl diphosphate biosynthesis: 1, 1
- ipsdienol biosynthesis: 1, 1
- linalool biosynthesis I: 1, 1
- mono-trans, poly-cis decaprenyl phosphate biosynthesis: 1, 1
- viridicatumtoxin biosynthesis: 1, 1
- glycerol degradation I: 1, 1
- glycerol degradation II: 1, 2
- glycerol degradation V: 1, 2
- L-glutamate biosynthesis III: 1, 2
- nitrate reduction V (assimilatory): 1, 2
- nitrate reduction VI (assimilatory): 1, 2
- chitin degradation I (archaea): 1, 1
- trehalose degradation II (cytosolic): 1, 2
- trehalose degradation IV: 1, 2
- Escherichia coli serotype O86 O-antigen biosynthesis: 1, 1
- Escherichia coli serotype O9a O-antigen biosynthesis: 1, 1
- beta-D-galactosaminyl-(1rarr3)-N-acetyl-alpha-D-galactosamine biosynthesis: 1, 1
- enterobacterial common antigen biosynthesis: 1, 1
- poly(3-O-beta-D-glucopyranosyl-N-acetylgalactosamine 1-phosphate) wall teichoic acid biosynthesis: 1, 1
- poly(glycerol phosphate) wall teichoic acid biosynthesis: 1, 1
- 2-O-alpha-mannosyl-D-glycerate degradation: 1, 1
- D-galactarate degradation I: 1, 1
- D-glucarate degradation I: 1, 1
- L-ascorbate degradation I (bacterial, anaerobic): 1, 1
- D-serine degradation: 1, 1
- L-cysteine degradation II: 1, 1
- L-methionine biosynthesis I: 1, 1
- L-serine degradation: 1, 1
- L-tryptophan degradation II (via pyruvate): 1, 1
- felinine and 3-methyl-3-sulfanylbutan-1-ol biosynthesis: 1, 1
- glutathione-mediated detoxification I: 1, 1
- glycine betaine degradation I: 1, 1
- L-cysteine biosynthesis III (from L-homocysteine): 1, 1
- L-isoleucine biosynthesis I (from threonine): 1, 1
- L-methionine degradation II: 1, 1
- L-threonine degradation I: 1, 1
- hypoglycin biosynthesis: 1, 1
- D-sorbitol degradation I: 1, 2
- mannitol cycle: 1, 2
- sucrose degradation VII (sucrose 3-dehydrogenase): 1, 2
- folate polyglutamylation: 1, 1
- carbon tetrachloride degradation II: 1, 1
- putrescine degradation II: 1, 1
- brassicicene C biosynthesis: 1, 1
- fusicoccin A biosynthesis: 1, 1
- geranylgeranyl diphosphate biosynthesis: 1, 1
- ophiobolin F biosynthesis: 1, 1
- paspaline biosynthesis: 1, 1
- plaunotol biosynthesis: 1, 1
- flavin biosynthesis II (archaea): 1, 1
- pyrimidine ribonucleosides salvage III: 1, 1
- L-alanine biosynthesis III: 1, 2
- tRNA-uridine 2-thiolation (cytoplasmic): 1, 2
- tRNA-uridine 2-thiolation (mammalian mitochondria): 1, 2
- tRNA-uridine 2-thiolation (thermophilic bacteria): 1, 2
- tRNA-uridine 2-thiolation (yeast mitochondria): 1, 2
- D-allose degradation: 1, 1
- pyridoxal 5'-phosphate biosynthesis I: 1, 3
- pyrimidine deoxyribonucleotides dephosphorylation: 1, 1
- L-alanine degradation II (to D-lactate): 1, 1
- vancomycin resistance I: 1, 1
- uracil degradation I (reductive): 1, 1
- pentose phosphate pathway (oxidative branch) I: 1, 1
- guanosine deoxyribonucleotides de novo biosynthesis I: 1, 1
- guanosine deoxyribonucleotides de novo biosynthesis II: 1, 1
- N6-L-threonylcarbamoyladenosine37-modified tRNA biosynthesis: 1, 1
- pyrimidine ribonucleosides salvage I: 1, 1
- UTP and CTP dephosphorylation I: 1, 1
- UTP and CTP dephosphorylation II: 1, 1
- allantoin degradation IV (anaerobic): 1, 1
- guadinomine B biosynthesis: 1, 1
- tunicamycin biosynthesis: 1, 1
- L-asparagine degradation I: 1, 1
- superpathway of L-aspartate and L-asparagine biosynthesis: 1, 1
- L-asparagine biosynthesis II: 1, 1
- parathion degradation: 1, 1
- L-arginine degradation V (arginine deiminase pathway): 1, 1
- aminopropanol phosphate biosynthesis II: 1, 1
- trehalose degradation VI (periplasmic): 1, 1
- L-alanine biosynthesis I: 1, 1
- L-alanine degradation I: 1, 1
- (aminomethyl)phosphonate degradation: 1, 1
- glyphosate degradation III: 1, 1
- adenine and adenosine salvage V: 1, 1
- glycine degradation (Stickland reaction): 1, 1
- D-serine metabolism: 1, 1
- vancomycin resistance II: 1, 1
- trans-4-hydroxy-L-proline degradation I: 1, 1
- lipoprotein posttranslational modification: 1, 1
- D-xylose degradation IV: 1, 1
- ethylene glycol biosynthesis (engineered): 1, 1
- L-tyrosine degradation IV (to 4-methylphenol): 1, 1
- clavulanate biosynthesis: 1, 1
- NADH repair: 1, 1
- 5-oxo-L-proline metabolism: 1, 1
- acetone degradation III (to propane-1,2-diol): 1, 1
- methylglyoxal degradation III: 1, 1
- L-glutamate degradation VII (to butanoate): 1, 1
- incomplete reductive TCA cycle: 1, 1
- isopropanol biosynthesis (engineered): 1, 1
- pyruvate fermentation to acetate I: 1, 1
- pyruvate fermentation to acetate III: 1, 1
- pyruvate fermentation to acetate VI: 1, 1
- pyruvate fermentation to acetate VII: 1, 1
- pyruvate fermentation to acetone: 1, 1
- pyruvate fermentation to ethanol III: 1, 1
- reductive TCA cycle II: 1, 1
- reductive monocarboxylic acid cycle: 1, 1
- methanofuran biosynthesis: 1, 1
- thioredoxin pathway: 1, 1
- 3-dehydroquinate biosynthesis I: 1, 1
- gallate biosynthesis: 1, 1
- quinate degradation I: 1, 1
- quinate degradation II: 1, 1
- choline biosynthesis III: 1, 2
- phosphatidylcholine biosynthesis II: 1, 2
- juvenile hormone III biosynthesis I: 1, 1
- L-tryptophan degradation XI (mammalian, via kynurenine): 1, 1
- nicotinate degradation III: 1, 1
- 2-aminoethylphosphonate degradation I: 1, 1
- 2-aminoethylphosphonate degradation II: 1, 1
- sulfur reduction III: 1, 1
- 2-methylpropene degradation: 1, 1
- 3-hydroxypropanoate/4-hydroxybutanate cycle: 1, 1
- L-glutamate degradation V (via hydroxyglutarate): 1, 1
- crotonate fermentation (to acetate and cyclohexane carboxylate): 1, 1
- glutaryl-CoA degradation: 1, 1
- methyl tert-butyl ether degradation: 1, 1
- tetrapyrrole biosynthesis I (from glutamate): 1, 2
- glutathione-mediated detoxification II: 1, 2
- glutaminyl-tRNAgln biosynthesis via transamidation: 1, 2
- acetyl-CoA fermentation to butanoate II: 1, 1
- ethylmalonyl-CoA pathway: 1, 1
- polyhydroxybutanoate biosynthesis: 1, 1
- cis-zeatin biosynthesis: 1, 1
- L-homomethionine biosynthesis: 1, 1
- L-lysine biosynthesis IV: 1, 1
- L-lysine biosynthesis V: 1, 1
- L-lysine degradation II (L-pipecolate pathway): 1, 1
- L-lysine degradation V: 1, 1
- L-lysine degradation XI (mammalian): 1, 1
- fructose degradation: 1, 1
- thymine degradation: 1, 1
- L-glutamate biosynthesis I: 1, 1
- L-glutamine degradation II: 1, 1
- ATP biosynthesis: 1, 3
- peptidoglycan biosynthesis III (mycobacteria): 1, 1
- ribose phosphorylation: 1, 1
- 5,6-dimethylbenzimidazole biosynthesis I (aerobic): 1, 1
- roseoflavin biosynthesis: 1, 1
- oleandomycin activation/inactivation: 1, 3
- xanthine and xanthosine salvage: 1, 1
- pyrimidine nucleobases salvage I: 1, 1
- D-galactose detoxification: 1, 1
- UDP-alpha-D-galactose biosynthesis: 1, 1
- colanic acid building blocks biosynthesis: 1, 1
- mycolyl-arabinogalactan-peptidoglycan complex biosynthesis: 1, 1
- superpathway of UDP-glucose-derived O-antigen building blocks biosynthesis: 1, 1
- UDP-N-acetyl-D-galactosamine biosynthesis I: 1, 1
- teichuronic acid biosynthesis (B. subtilis 168): 1, 1
- sucrose degradation V (sucrose alpha-glucosidase): 1, 3
- PRPP biosynthesis: 1, 1
- 4-amino-2-methyl-5-diphosphomethylpyrimidine biosynthesis (yeast): 1, 1
- glycogen biosynthesis III (from alpha-maltose 1-phosphate): 1, 1
- glycogen degradation II: 1, 1
- starch degradation III: 1, 1
- starch degradation V: 1, 1
- streptomycin biosynthesis: 1, 1
- FR-900098 and FR-33289 antibiotics biosynthesis: 1, 1
- cardiolipin biosynthesis I: 1, 1
- cardiolipin biosynthesis II: 1, 1
- cardiolipin biosynthesis III: 1, 1
- phosphatidylglycerol biosynthesis I (plastidic): 1, 1
- phosphatidylglycerol biosynthesis II (non-plastidic): 1, 1
- L-ascorbate biosynthesis I (L-galactose pathway): 1, 1
- beta-(1,4)-mannan degradation: 1, 1
- beta-1,4-D-mannosyl-N-acetyl-D-glucosamine degradation: 1, 1
- sulfoacetaldehyde degradation I: 1, 1
- sulfolactate degradation II: 1, 1
- 1,5-anhydrofructose degradation: 1, 1
- D-sorbitol biosynthesis I: 1, 1
- formaldehyde oxidation I: 1, 1
- sucrose biosynthesis III: 1, 1
- C4 photosynthetic carbon assimilation cycle, NAD-ME type: 1, 1
- C4 photosynthetic carbon assimilation cycle, NADP-ME type: 1, 1
- C4 photosynthetic carbon assimilation cycle, PEPCK type: 1, 1
- CO2 fixation into oxaloacetate (anaplerotic): 1, 1
- L-glutamine biosynthesis III: 1, 1
- Methanobacterium thermoautotrophicum biosynthetic metabolism: 1, 1
- L-arginine biosynthesis I (via L-ornithine): 1, 1
- L-arginine biosynthesis II (acetyl cycle): 1, 1
- L-arginine biosynthesis IV (archaebacteria): 1, 1
- L-citrulline biosynthesis: 1, 1
- urea cycle: 1, 1
- 2'-deoxymugineic acid phytosiderophore biosynthesis: 1, 1
- L-methionine degradation I (to L-homocysteine): 1, 1
- S-adenosyl-L-methionine biosynthesis: 1, 1
- S-adenosyl-L-methionine cycle II: 1, 1
- ethylene biosynthesis I (plants): 1, 1
- aliphatic glucosinolate biosynthesis, side chain elongation cycle: 1, 1
- L-malate degradation I: 1, 1
- NAD biosynthesis from 2-amino-3-carboxymuconate semialdehyde: 1, 1
- NAD de novo biosynthesis I (from aspartate): 1, 1
- NAD salvage pathway I (PNC VI cycle): 1, 1
- NAD salvage pathway II (PNC IV cycle): 1, 1
- NAD salvage pathway V (PNC V cycle): 1, 1
- pyridine nucleotide cycling (plants): 1, 1
- NAD phosphorylation and dephosphorylation: 1, 1
- NAD phosphorylation and transhydrogenation: 1, 1
- NAD/NADH phosphorylation and dephosphorylation: 1, 1
- NAD/NADP-NADH/NADPH cytosolic interconversion (yeast): 1, 1
- NAD/NADP-NADH/NADPH mitochondrial interconversion (yeast): 1, 1
- peptidoglycan biosynthesis I (meso-diaminopimelate containing): 1, 1
- S-methyl-5'-thioadenosine degradation I: 1, 1
- S-methyl-5'-thioadenosine degradation IV: 1, 1
- L-histidine degradation III: 1, 1